Folate transport and metabolism - Anabaena sp. 90
KEGG pathway anb04981
Organism: Anabaena sp. 90 (Prokaryotes > Bacteria > Cyanobacteriota > Anabaena)
Projected from a reference pathway through KEGG orthologs, so not all of it need apply to this organism.
Only part of this genome's gene assignments is listed here.
Class: Organismal Systems > Digestive system

[Genes]
  metH (ANA_C20393): methionine synthase [K00548; EC 2.1.1.13]
  thyA (ANA_C20602): thymidylate synthase [K00560; EC 2.1.1.45]
  ANA_C10390: serine hydroxymethyltransferase [K00600; EC 2.1.2.1]
  ANA_C10816: 5-formyltetrahydrofolate cyclo-ligase [K01934; EC 6.3.3.2]
